Microbial metabolism in diverse environments - Streptomyces broussonetiae (part 1 of 2)
KEGG pathway sbro01120
Organism: Streptomyces broussonetiae (Prokaryotes > Bacteria > Actinomycetota > Streptomyces)
The steps and any description are KEGG's general ones. This genome's genes are matched to them by orthology.
Only part of this genome's gene assignments is listed here.
Class: Pathway map

[Pentose phosphate pathway, non-oxidative phase, fructose-6P => ribose-5P (module M00007, complete in this genome)]
Step 1: D-Fructose 6-phosphate + D-Glyceraldehyde 3-phosphate <=> D-Erythrose 4-phosphate + D-Xylulose 5-phosphate (R01067, EC 2.2.1.1). Catalysed by transketolase: GQF42_37770.
Step 2: D-Erythrose 4-phosphate + D-Fructose 6-phosphate <=> Sedoheptulose 7-phosphate + D-Glyceraldehyde 3-phosphate. Sedoheptulose 7-phosphate + D-Glyceraldehyde 3-phosphate <=> D-Erythrose 4-phosphate + D-Fructose 6-phosphate (R08575, EC 2.2.1.2). Catalysed by transaldolase: tal (GQF42_12495), tal (GQF42_37200).
Step 3: Sedoheptulose 7-phosphate + D-Glyceraldehyde 3-phosphate <=> D-Ribose 5-phosphate + D-Xylulose 5-phosphate (R01641, EC 2.2.1.1). Catalysed by transketolase: GQF42_37770.
Step 4: D-Xylulose 5-phosphate <=> D-Ribulose 5-phosphate. D-Ribulose 5-phosphate <=> D-Xylulose 5-phosphate (R01529, EC 5.1.3.1). Catalysed by ribulose-phosphate 3-epimerase: rpe (GQF42_09940).
Step 5: D-Ribulose 5-phosphate <=> D-Ribose 5-phosphate. Reaction R01056.

[Ectoine biosynthesis, aspartate => ectoine (module M00033, complete in this genome)]
Step 1: L-Aspartate <=> 4-Phospho-L-aspartate. Reaction R00480.
Step 2: 4-Phospho-L-aspartate <=> L-Aspartate 4-semialdehyde. Reaction R02291.
Step 3: L-Aspartate 4-semialdehyde <=> L-2,4-Diaminobutanoate. L-Glutamate + L-Aspartate 4-semialdehyde <=> 2-Oxoglutarate + L-2,4-Diaminobutanoate (R06977, EC 2.6.1.76). Catalysed by diaminobutyrate-2-oxoglutarate transaminase: ectB (GQF42_12180), GQF42_31715.
Step 4: L-2,4-Diaminobutanoate <=> N(gamma)-Acetyldiaminobutyrate. L-2,4-Diaminobutanoate + Acetyl-CoA <=> N(gamma)-Acetyldiaminobutyrate + CoA (R06978, EC 2.3.1.178). Catalysed by L-2,4-diaminobutyric acid acetyltransferase: ectA (GQF42_12175).
Step 5: N(gamma)-Acetyldiaminobutyrate <=> Ectoine. N(gamma)-Acetyldiaminobutyrate <=> H2O + Ectoine (R06979, EC 4.2.1.108). Catalysed by L-ectoine synthase: ectC (GQF42_12185).

[Assimilatory sulfate reduction, sulfate => H2S (module M00176, complete in this genome)]
Step 1: Sulfate <=> Adenylyl sulfate. ATP + Sulfate <=> Diphosphate + Adenylyl sulfate (R00529, EC 2.7.7.4). Catalysed by sulfate adenylyltransferase subunit 2: cysD (GQF42_33030).
Step 2: Adenylyl sulfate <=> 3'-Phosphoadenylyl sulfate. ATP + Adenylyl sulfate <=> ADP + 3'-Phosphoadenylyl sulfate (R00509, EC 2.7.1.25). Catalysed by adenylylsulfate kinase: cysC (GQF42_33035).
Step 3: 3'-Phosphoadenylyl sulfate <=> Sulfite. Reaction R02021.
Step 4: Sulfite <=> Hydrogen sulfide. Reaction R00858 or R00859.

[Reductive pentose phosphate cycle (Calvin cycle) (module M00165, partly present)]
Step 1: CO2 + D-Ribulose 1,5-bisphosphate <=> 3-Phospho-D-glycerate. Reaction R00024.
Step 2: 3-Phospho-D-glycerate <=> 3-Phospho-D-glyceroyl phosphate. ATP + 3-Phospho-D-glycerate <=> ADP + 3-Phospho-D-glyceroyl phosphate (R01512, EC 2.7.2.3). Catalysed by phosphoglycerate kinase: pgk (GQF42_12580).
Step 3: 3-Phospho-D-glyceroyl phosphate <=> D-Glyceraldehyde 3-phosphate. D-Glyceraldehyde 3-phosphate + Orthophosphate + NAD+ <=> 3-Phospho-D-glyceroyl phosphate + NADH + H+ (R01061, EC 1.2.1.12). Catalysed by glyceraldehyde 3-phosphate dehydrogenase (phosphorylating): gap (GQF42_12585), gap (GQF42_40785).
Step 4: D-Glyceraldehyde 3-phosphate <=> Glycerone phosphate. Reaction R01015.
Step 5: D-Glyceraldehyde 3-phosphate + Glycerone phosphate <=> D-Fructose 1,6-bisphosphate. D-Fructose 1,6-bisphosphate <=> Glycerone phosphate + D-Glyceraldehyde 3-phosphate (R01068, EC 4.1.2.13). Catalysed by fructose-bisphosphate aldolase, class II: GQF42_06935.
Step 6: D-Fructose 1,6-bisphosphate <=> D-Fructose 6-phosphate. D-Fructose 1,6-bisphosphate + H2O <=> D-Fructose 6-phosphate + Orthophosphate (R00762, EC 3.1.3.11). Catalysed by fructose-1,6-bisphosphatase II: glpX (GQF42_27710).
Step 7: D-Fructose 6-phosphate + D-Glyceraldehyde 3-phosphate <=> D-Erythrose 4-phosphate + D-Xylulose 5-phosphate. Reaction R01067 (GQF42_37770), as in step 1 of module M00007.
Step 8: D-Erythrose 4-phosphate + Glycerone phosphate <=> Sedoheptulose 1,7-bisphosphate. Sedoheptulose 1,7-bisphosphate <=> Glycerone phosphate + D-Erythrose 4-phosphate (R01829, EC 4.1.2.13). Catalysed by fructose-bisphosphate aldolase, class II: GQF42_06935.
Step 9: From the product of step 7: D-Erythrose 4-phosphate + D-Fructose 6-phosphate <=> Sedoheptulose 7-phosphate + D-Glyceraldehyde 3-phosphate. Reaction R08575 (tal), as in step 2 of module M00007.
Step 10: From the product of step 8: Sedoheptulose 1,7-bisphosphate <=> Sedoheptulose 7-phosphate. Reaction R01845.
Step 11: Sedoheptulose 7-phosphate + D-Glyceraldehyde 3-phosphate <=> D-Ribose 5-phosphate + D-Xylulose 5-phosphate. Reaction R01641 (GQF42_37770), as in step 3 of module M00007.
Step 12: D-Ribose 5-phosphate <=> D-Ribulose 5-phosphate. Reaction R01056.
Step 13: From the product of step 11: D-Xylulose 5-phosphate <=> D-Ribulose 5-phosphate. Reaction R01529 (rpe), as in step 4 of module M00007.
Step 14: D-Ribulose 5-phosphate <=> D-Ribulose 1,5-bisphosphate. Reaction R01523.

[Pentose phosphate pathway (Pentose phosphate cycle) (module M00004, partly present)]
Step 1: beta-D-Glucose 6-phosphate <=> D-Glucono-1,5-lactone 6-phosphate. Reaction R02736 or R10907.
Step 2: D-Glucono-1,5-lactone 6-phosphate <=> 6-Phospho-D-gluconate. D-Glucono-1,5-lactone 6-phosphate + H2O <=> 6-Phospho-D-gluconate (R02035, EC 3.1.1.31). Catalysed by 6-phosphogluconolactonase: pgl (GQF42_12510).
Step 3: 6-Phospho-D-gluconate <=> D-Ribulose 5-phosphate. 6-Phospho-D-gluconate + NADP+ <=> D-Ribulose 5-phosphate + CO2 + NADPH + H+ (R01528, EC 1.1.1.44). Catalysed by 6-phosphogluconate dehydrogenase: gnd (GQF42_22885), gnd (GQF42_37180), gndA (GQF42_38480). Alternatively: 6-Phospho-D-gluconate + NAD+ <=> D-Ribulose 5-phosphate + CO2 + NADH + H+ (R10221, EC 1.1.1.343). Catalysed by 6-phosphogluconate dehydrogenase: gnd, gndA.
Step 4: D-Ribulose 5-phosphate <=> D-Xylulose 5-phosphate. Reaction R01529 (rpe), as in step 4 of module M00007.
Step 5: From the product of step 3: D-Ribulose 5-phosphate <=> D-Ribose 5-phosphate. Reaction R01056.
Step 6: D-Ribose 5-phosphate + D-Xylulose 5-phosphate <=> Sedoheptulose 7-phosphate + D-Glyceraldehyde 3-phosphate. Reaction R01641 (GQF42_37770), as in step 3 of module M00007.
Step 7: Sedoheptulose 7-phosphate + D-Glyceraldehyde 3-phosphate <=> D-Erythrose 4-phosphate + D-Fructose 6-phosphate. Reaction R08575 (tal), as in step 2 of module M00007.
Step 8: D-Erythrose 4-phosphate + D-Xylulose 5-phosphate <=> D-Fructose 6-phosphate + D-Glyceraldehyde 3-phosphate. Reaction R01067 (GQF42_37770), as in step 1 of module M00007.
Step 9: D-Fructose 6-phosphate <=> alpha-D-Glucose 6-phosphate. Reaction R13199.
Step 10: alpha-D-Glucose 6-phosphate <=> beta-D-Glucose 6-phosphate. Reaction R02739.

[Semi-phosphorylative Entner-Doudoroff pathway, gluconate => glycerate-3P (module M00308, partly present)]
Step 1: D-Gluconic acid <=> 2-Dehydro-3-deoxy-D-gluconate. Reaction R01538.
Step 2: 2-Dehydro-3-deoxy-D-gluconate <=> 2-Dehydro-3-deoxy-6-phospho-D-gluconate. ATP + 2-Dehydro-3-deoxy-D-gluconate <=> ADP + 2-Dehydro-3-deoxy-6-phospho-D-gluconate (R01541, EC 2.7.1.45). Catalysed by 2-dehydro-3-deoxygluconokinase: GQF42_27480.
Step 3: 2-Dehydro-3-deoxy-6-phospho-D-gluconate <=> D-Glyceraldehyde 3-phosphate + Pyruvate (R05605, EC 4.1.2.14). Catalysed by 2-dehydro-3-deoxyphosphogluconate aldolase / (4S)-4-hydroxy-2-oxoglutarate aldolase: eda (GQF42_14480), eda (GQF42_36385), eda (GQF42_41740).
Step 4: D-Glyceraldehyde 3-phosphate <=> 3-Phospho-D-glyceroyl phosphate. Reaction R01061 (gap), as in step 3 of module M00165.
Step 5: 3-Phospho-D-glyceroyl phosphate <=> 3-Phospho-D-glycerate. Reaction R01512 (pgk), as in step 2 of module M00165.

[Further reactions]
Acetyl-CoA <=> Malonyl-CoA. ATP + Acetyl-CoA + HCO3- <=> ADP + Orthophosphate + Malonyl-CoA (R00742, EC 6.4.1.2). Catalysed by acetyl-CoA/propionyl-CoA/long-chain acyl-CoA carboxylase, biotin carboxylase, biotin carboxyl carrier protein: GQF42_27155.
3-Hydroxypropionyl-CoA <=> Propenoyl-CoA. 3-Hydroxypropionyl-CoA <=> Propenoyl-CoA + H2O (R03045, EC 4.2.1.17). Catalysed by enoyl-CoA hydratase: GQF42_29850; 3-hydroxyacyl-CoA dehydrogenase / enoyl-CoA hydratase / 3-hydroxybutyryl-CoA epimerase: GQF42_37475.
Propanoyl-CoA <=> (S)-Methylmalonyl-CoA. ATP + Propanoyl-CoA + HCO3- <=> ADP + Orthophosphate + (S)-Methylmalonyl-CoA (R01859, EC 6.4.1.3). Catalysed by acetyl-CoA/propionyl-CoA/long-chain acyl-CoA carboxylase, biotin carboxylase, biotin carboxyl carrier protein: GQF42_27155; propionyl-CoA/long-chain acyl-CoA carboxylase carboxyl transferase subunit: GQF42_27175; acyl-CoA carboxylase epsilon subunit: GQF42_27170.
(S)-Methylmalonyl-CoA <=> (R)-Methylmalonyl-CoA. (R)-Methylmalonyl-CoA <=> (S)-Methylmalonyl-CoA (R02765, EC 5.1.99.1). Catalysed by methylmalonyl-CoA/ethylmalonyl-CoA epimerase: mce (GQF42_29545).
Succinate <=> Fumarate. Quinone + Succinate <=> Hydroquinone + Fumarate (R02164, EC 1.3.5.1). Catalysed by succinate dehydrogenase flavoprotein subunit: sdhA (GQF42_38785); succinate dehydrogenase iron-sulfur subunit: sdhB (GQF42_26835); succinate dehydrogenase cytochrome b subunit: sdhC (GQF42_26850), GQF42_38780.
Crotonoyl-CoA <=> (S)-3-Hydroxybutanoyl-CoA. (S)-3-Hydroxybutanoyl-CoA <=> Crotonoyl-CoA + H2O (R03026, EC 4.2.1.17). Catalysed by enoyl-CoA hydratase: GQF42_29850; 3-hydroxyacyl-CoA dehydrogenase / enoyl-CoA hydratase / 3-hydroxybutyryl-CoA epimerase: GQF42_37475.
(S)-3-Hydroxybutanoyl-CoA <=> Acetoacetyl-CoA. (S)-3-Hydroxybutanoyl-CoA + NAD+ <=> Acetoacetyl-CoA + NADH + H+ (R01975, EC 1.1.1.35). Catalysed by 3-hydroxyacyl-CoA dehydrogenase / enoyl-CoA hydratase / 3-hydroxybutyryl-CoA epimerase: GQF42_37475.
Acetoacetyl-CoA <=> Acetyl-CoA. 2 Acetyl-CoA <=> CoA + Acetoacetyl-CoA (R00238, EC 2.3.1.16, 2.3.1.9). Catalysed by acetyl-CoA C-acetyltransferase: GQF42_06195, GQF42_08025, GQF42_13060, GQF42_14685, GQF42_19120, GQF42_29550, GQF42_37470; acetyl-CoA acyltransferase: GQF42_13060, GQF42_14685, GQF42_09160, GQF42_14545, GQF42_32610.
2-Hydroxymuconate <=> gamma-Oxalocrotonate (R03966, EC 5.3.2.6). Catalysed by 4-oxalocrotonate tautomerase: pptA (GQF42_31595).
4-Hydroxy-2-oxopentanoate <=> Pyruvate + Acetaldehyde. Acetaldehyde + Pyruvate <=> 4-Hydroxy-2-oxopentanoate (R00750, EC 4.1.3.39). Catalysed by 4-hydroxy 2-oxovalerate aldolase: GQF42_30040, GQF42_36630.
2-Hydroxy-5-methyl-cis,cis-muconate <=> 2-Oxo-5-methyl-cis-muconate (R05389, EC 5.3.2.6). Catalysed by 4-oxalocrotonate tautomerase: pptA.
Acetyl-CoA <=> Pyruvate. 2 Reduced ferredoxin + Acetyl-CoA + CO2 + 2 H+ <=> 2 Oxidized ferredoxin + Pyruvate + CoA (R01196, EC 1.2.7.11). Catalysed by 2-oxoglutarate/2-oxoacid ferredoxin oxidoreductase subunit beta: GQF42_25715.
Phosphoenolpyruvate <=> Oxaloacetate. Orthophosphate + Oxaloacetate <=> H2O + Phosphoenolpyruvate + CO2 (R00345, EC 4.1.1.31). Catalysed by phosphoenolpyruvate carboxylase: GQF42_19395.
Succinate <=> Succinyl-CoA. ATP + Succinate + CoA <=> ADP + Orthophosphate + Succinyl-CoA (R00405, EC 6.2.1.5). Catalysed by succinyl-CoA synthetase alpha subunit: sucD (GQF42_26630); succinyl-CoA synthetase beta subunit: sucC (GQF42_26625).
Succinyl-CoA <=> 2-Oxoglutarate. 2 Reduced ferredoxin + Succinyl-CoA + CO2 + 2 H+ <=> 2 Oxidized ferredoxin + 2-Oxoglutarate + CoA (R01197, EC 1.2.7.11, 1.2.7.3). Catalysed by 2-oxoglutarate/2-oxoacid ferredoxin oxidoreductase subunit beta: GQF42_25715.
Isocitrate <=> cis-Aconitate. Isocitrate <=> cis-Aconitate + H2O (R01900, EC 4.2.1.3). Catalysed by aconitate hydratase A / 2-methylisocitrate dehydratase: acnA (GQF42_32495).
cis-Aconitate <=> Citrate. Citrate <=> cis-Aconitate + H2O (R01325, EC 4.2.1.3). Catalysed by aconitate hydratase A / 2-methylisocitrate dehydratase: acnA.
(2S)-Ethylmalonyl-CoA <=> (2R)-Ethylmalonyl-CoA (R09979, EC 5.1.99.1). Catalysed by methylmalonyl-CoA/ethylmalonyl-CoA epimerase: mce.
Oxaloacetate + Acetyl-CoA <=> Citrate. Citrate + CoA <=> Acetyl-CoA + H2O + Oxaloacetate (R00351, EC 2.3.3.1). Catalysed by citrate synthase: GQF42_20610.
2-Oxoglutarate <=> L-Glutamate. L-Glutamate + NADP+ + H2O <=> 2-Oxoglutarate + Ammonia + NADPH + H+ (R00248, EC 1.4.1.13, 1.4.1.3). Catalysed by glutamate dehydrogenase (NAD(P)+): GQF42_37695; glutamate synthase (NADPH) large chain: gltB (GQF42_13095); glutamate synthase (NADPH) small chain: gltD (GQF42_12750), gltD (GQF42_13090).
L-Glutamate <=> L-threo-3-Methylaspartate. L-threo-3-Methylaspartate <=> L-Glutamate (R00262, EC 5.4.99.1). Catalysed by methylaspartate mutase sigma subunit: GQF42_08740.
5-Aminopentanoate <=> 5-Oxopentanoate. 5-Aminopentanoate + 2-Oxoglutarate <=> 5-Oxopentanoate + L-Glutamate (R02274, EC 2.6.1.48). Catalysed by 4-aminobutyrate aminotransferase / (S)-3-amino-2-methylpropionate transaminase / 5-aminovalerate transaminase: gabT (GQF42_31025).
5-Oxopentanoate <=> Glutarate. 5-Oxopentanoate + NAD+ + H2O <=> Glutarate + NADH + H+ (R02401, EC 1.2.1.20). Catalysed by succinate-semialdehyde dehydrogenase / glutarate-semialdehyde dehydrogenase: GQF42_08090, GQF42_08465, GQF42_26485, GQF42_39920.
(S)-2-Hydroxyglutarate <=> 2-Oxoglutarate. (S)-2-Hydroxyglutarate + Quinone <=> 2-Oxoglutarate + Hydroquinone (R12217, EC 1.1.5.13). Catalysed by (S)-2-hydroxyglutarate dehydrogenase: lhgO (GQF42_21800).
Glutaryl-CoA <=> Crotonoyl-CoA. Glutaryl-CoA + Electron-transferring flavoprotein <=> Crotonoyl-CoA + Reduced electron-transferring flavoprotein + CO2 (R02488, EC 1.3.8.6). Catalysed by glutaryl-CoA dehydrogenase: GQF42_11515.
Glycine <=> L-Serine. 5,10-Methylenetetrahydrofolate + Glycine + H2O <=> Tetrahydrofolate + L-Serine (R00945, EC 2.1.2.1). Catalysed by glycine hydroxymethyltransferase: GQF42_41655.
D-Glycerate <=> 2-Phospho-D-glycerate. D-Glycerate + ATP <=> 2-Phospho-D-glycerate + ADP (R08572, EC 2.7.1.165). Catalysed by glycerate 2-kinase: GQF42_34465.
trans-Cinnamate <=> cis-3-(3-Carboxyethenyl)-3,5-cyclohexadiene-1,2-diol. trans-Cinnamate + Oxygen + NADH + H+ <=> cis-3-(3-Carboxyethenyl)-3,5-cyclohexadiene-1,2-diol + NAD+ (R06783, EC 1.14.12.19). Catalysed by 3-phenylpropionate/trans-cinnamate dioxygenase ferredoxin reductase component: GQF42_13520, GQF42_15320.
p-Tolualdehyde <=> Toluate. p-Tolualdehyde + NADP+ + H2O <=> Toluate + NADPH + H+ (R05289, EC 1.2.1.28). Catalysed by benzaldehyde dehydrogenase (NAD): GQF42_04390.
2-Methylbenzaldehyde <=> o-Toluate. 2-Methylbenzaldehyde + NADP+ + H2O <=> o-Toluate + NADPH + H+ (R05663, EC 1.2.1.28). Catalysed by benzaldehyde dehydrogenase (NAD): GQF42_04390.
3-Methylbenzaldehyde <=> m-Methylbenzoate. 3-Methylbenzaldehyde + NADP+ + H2O <=> m-Methylbenzoate + NADPH + H+ (R05664, EC 1.2.1.28). Catalysed by benzaldehyde dehydrogenase (NAD): GQF42_04390.
Phenylacetic acid <=> Phenylacetyl-CoA. ATP + Phenylacetic acid + CoA <=> AMP + Diphosphate + Phenylacetyl-CoA (R02539, EC 6.2.1.30). Catalysed by phenylacetate-CoA ligase: paaF (GQF42_06235).
Phenylacetyl-CoA <=> 2-(1,2-Epoxy-1,2-dihydrophenyl)acetyl-CoA. Phenylacetyl-CoA + Oxygen + NADPH + H+ <=> 2-(1,2-Epoxy-1,2-dihydrophenyl)acetyl-CoA + H2O + NADP+ (R09838, EC 1.14.13.149). Catalysed by ring-1,2-phenylacetyl-CoA epoxidase subunit PaaA: paaA (GQF42_23135); ring-1,2-phenylacetyl-CoA epoxidase subunit PaaB: GQF42_23130; ring-1,2-phenylacetyl-CoA epoxidase subunit PaaC: paaC (GQF42_23125); ring-1,2-phenylacetyl-CoA epoxidase subunit PaaD: paaJ (GQF42_23120).
5-Carboxy-2-pentenoyl-CoA <=> (3S)-3-Hydroxyadipyl-CoA. 5-Carboxy-2-pentenoyl-CoA + H2O <=> (3S)-3-Hydroxyadipyl-CoA (R06942, EC 4.2.1.17). Catalysed by enoyl-CoA hydratase: GQF42_29850; 3-hydroxyacyl-CoA dehydrogenase / enoyl-CoA hydratase / 3-hydroxybutyryl-CoA epimerase: GQF42_37475.
(3S)-3-Hydroxyadipyl-CoA <=> 3-Oxoadipyl-CoA. (3S)-3-Hydroxyadipyl-CoA + NAD+ <=> 3-Oxoadipyl-CoA + NADH + H+ (R06941, EC 1.1.1.157, 1.1.1.35). Catalysed by 3-hydroxybutyryl-CoA dehydrogenase: GQF42_10610, GQF42_23160, GQF42_29480, GQF42_34515, GQF42_35700, GQF42_36790; 3-hydroxyacyl-CoA dehydrogenase / enoyl-CoA hydratase / 3-hydroxybutyryl-CoA epimerase: GQF42_37475.
3-Oxoadipyl-CoA <=> Succinyl-CoA. Succinyl-CoA + Acetyl-CoA <=> CoA + 3-Oxoadipyl-CoA (R00829, EC 2.3.1.16). Catalysed by acetyl-CoA acyltransferase: GQF42_13060, GQF42_14685, GQF42_09160, GQF42_14545, GQF42_32610.
(2S)-2-Phospholactate <=> (2S)-Lactyl-2-diphospho-5'-guanosine. (2S)-2-Phospholactate + GTP <=> (2S)-Lactyl-2-diphospho-5'-guanosine + Diphosphate (R09397, EC 2.7.7.68). Catalysed by 2-phospho-L-lactate/phosphoenolpyruvate guanylyltransferase: cofC (GQF42_30560).
(2S)-Lactyl-2-diphospho-5'-guanosine + 7,8-Didemethyl-8-hydroxy-5-deazariboflavin <=> Coenzyme F420-0. 7,8-Didemethyl-8-hydroxy-5-deazariboflavin + (2S)-Lactyl-2-diphospho-5'-guanosine <=> Coenzyme F420-0 + GMP (R09398, EC 2.7.8.28). Catalysed by LPPG:FO 2-phospho-L-lactate transferase: GQF42_18830.
Maleic acid <=> Fumarate (R01087, EC 5.2.1.1). Catalysed by maleate isomerase: GQF42_17805.
D-Galactonate <=> 2-Dehydro-3-deoxy-D-galactonate. D-Galactonate <=> 2-Dehydro-3-deoxy-D-galactonate + H2O (R03033, EC 4.2.1.6). Catalysed by galactonate dehydratase: GQF42_15005, dgoD (GQF42_41730).
3-Oxopropanoate <=> Acetyl-CoA. 3-Oxopropanoate + CoA + NAD+ <=> Acetyl-CoA + CO2 + NADH + H+ (R00705, EC 1.2.1.18, 1.2.1.27). Catalysed by malonate-semialdehyde dehydrogenase (acetylating) / methylmalonate-semialdehyde dehydrogenase: mmsA (GQF42_17275).
3-Oxopropanoate <=> Acetyl-CoA. 3-Oxopropanoate + CoA + NADP+ <=> Acetyl-CoA + CO2 + NADPH + H+ (R00706, EC 1.2.1.18). Catalysed by malonate-semialdehyde dehydrogenase (acetylating) / methylmalonate-semialdehyde dehydrogenase: mmsA.
D-Fructose 6-phosphate <=> D-Fructose 1,6-bisphosphate. ATP + D-Fructose 6-phosphate <=> ADP + D-Fructose 1,6-bisphosphate (R00756, EC 2.7.1.11). Catalysed by ATP-dependent phosphofructokinase / diphosphate-dependent phosphofructokinase: GQF42_08520, GQF42_13580, GQF42_29660.
2-Oxo-2,3-dihydrofuran-5-acetate <=> 3-Oxoadipate. 2-Oxo-2,3-dihydrofuran-5-acetate + H2O <=> 3-Oxoadipate (R02991, EC 3.1.1.24). Catalysed by 3-oxoadipate enol-lactonase: GQF42_06135, GQF42_44385; 3-oxoadipate enol-lactonase / 4-carboxymuconolactone decarboxylase: GQF42_34235, pcaD (GQF42_37345).
Benzaldehyde <=> Benzoate. Benzaldehyde + NAD+ + H2O <=> Benzoate + NADH + H+ (R01419, EC 1.2.1.28). Catalysed by benzaldehyde dehydrogenase (NAD): GQF42_04390.
4,5-Dihydroxyphthalate <=> 3,4-Dihydroxybenzoate. 4,5-Dihydroxyphthalate <=> 3,4-Dihydroxybenzoate + CO2 (R01635, EC 4.1.1.55). Catalysed by 4,5-dihydroxyphthalate decarboxylase: GQF42_03145.
Nitrite <=> Ammonia. Ammonia + 3 NAD+ + 2 H2O <=> Nitrite + 3 NADH + 3 H+ (R00787, EC 1.7.1.15). Catalysed by nitrite reductase (NADH) large subunit: nirB (GQF42_15375); nitrite reductase (NADH) small subunit: nirD (GQF42_15380).
(Z)-But-2-ene-1,2,3-tricarboxylate <=> (2S,3R)-3-Hydroxybutane-1,2,3-tricarboxylate. (2S,3R)-3-Hydroxybutane-1,2,3-tricarboxylate <=> (Z)-But-2-ene-1,2,3-tricarboxylate + H2O (R04425, EC 4.2.1.99). Catalysed by aconitate hydratase A / 2-methylisocitrate dehydratase: acnA.
Acetaldehyde <=> Acetate. Acetaldehyde + NAD+ + H2O <=> Acetate + NADH + H+ (R00710, EC 1.2.1.3). Catalysed by aldehyde dehydrogenase (NAD+): GQF42_06015, GQF42_11265, GQF42_14605, GQF42_24630, GQF42_27110.
Acetate <=> Acetyl-CoA. ATP + Acetate + CoA <=> ADP + Acetyl-CoA + Orthophosphate (R00229, EC 6.2.1.13). Catalysed by acetate---CoA ligase (ADP-forming): GQF42_04280, GQF42_20450.
Acetaldehyde <=> Acetate. Acetaldehyde + NADP+ + H2O <=> Acetate + NADPH + H+ (R00711, EC 1.2.1.-). Catalysed by aldehyde dehydrogenase: GQF42_07925.
Fumarate + Acetoacetate <=> 4-Fumarylacetoacetate. Acetoacetate + Fumarate <=> 4-Fumarylacetoacetate + H2O (R01364, EC 3.7.1.2). Catalysed by fumarylacetoacetase: fahA (GQF42_25640).
Pyruvate <=> Phosphoenolpyruvate. ATP + Pyruvate <=> ADP + Phosphoenolpyruvate (R00200, EC 2.7.1.40). Catalysed by pyruvate kinase: pyk (GQF42_12980), pyk (GQF42_29645).
Phosphoenolpyruvate <=> Enolpyruvoyl-2-diphospho-5'-guanosine. Phosphoenolpyruvate + GTP <=> Enolpyruvoyl-2-diphospho-5'-guanosine + Diphosphate (R12646, EC 2.7.7.105). Catalysed by 2-phospho-L-lactate/phosphoenolpyruvate guanylyltransferase: cofC.
Enolpyruvoyl-2-diphospho-5'-guanosine + 7,8-Didemethyl-8-hydroxy-5-deazariboflavin <=> Dehydro coenzyme F420-0. Enolpyruvoyl-2-diphospho-5'-guanosine + 7,8-Didemethyl-8-hydroxy-5-deazariboflavin <=> GMP + Dehydro coenzyme F420-0 (R12648, EC 2.7.8.28). Catalysed by LPPG:FO 2-phospho-L-lactate transferase: GQF42_18830.
Pyruvate <=> Acetyl-CoA. Pyruvate + CoA + NAD+ <=> Acetyl-CoA + CO2 + NADH + H+ (R00209, EC 1.2.1.104). Catalysed by pyruvate dehydrogenase E1 component: aceE (GQF42_13915), aceE (GQF42_14875); dihydrolipoyl dehydrogenase: lpdA (GQF42_13900), lpdA (GQF42_41665); pyruvate dehydrogenase E2 component (dihydrolipoyllysine-residue acetyltransferase): sucB (GQF42_13905).
Succinate semialdehyde <=> Succinate. Succinate semialdehyde + NAD+ + H2O <=> Succinate + NADH + H+ (R00713, EC 1.2.1.16). Catalysed by succinate-semialdehyde dehydrogenase / glutarate-semialdehyde dehydrogenase: GQF42_08090, GQF42_08465, GQF42_26485, GQF42_39920.
Succinate semialdehyde <=> Succinate. Succinate semialdehyde + NADP+ + H2O <=> Succinate + NADPH + H+ (R00714, EC 1.2.1.16, 1.2.1.79). Catalysed by succinate-semialdehyde dehydrogenase / glutarate-semialdehyde dehydrogenase: GQF42_08090, GQF42_08465, GQF42_26485, GQF42_39920.
(S)-3-Hydroxybutanoyl-CoA <=> Acetoacetyl-CoA. (S)-3-Hydroxybutanoyl-CoA + NADP+ <=> Acetoacetyl-CoA + NADPH + H+ (R01976, EC 1.1.1.157). Catalysed by 3-hydroxybutyryl-CoA dehydrogenase: GQF42_10610, GQF42_23160, GQF42_29480, GQF42_34515, GQF42_35700, GQF42_36790.
Adipate semialdehyde <=> Adipate. Adipate semialdehyde + NADP+ + H2O <=> Adipate + NADPH + H+ (R05099, EC 1.2.1.4). Catalysed by NADP-dependent aldehyde dehydrogenase: GQF42_12225.
L-Glutamate <=> L-Glutamine. 2 L-Glutamate + NADP+ <=> L-Glutamine + 2-Oxoglutarate + NADPH + H+ (R00114, EC 1.4.1.13). Catalysed by glutamate synthase (NADPH) large chain: gltB; glutamate synthase (NADPH) small chain: gltD.
L-Glutamate <=> 2-Oxoglutarate. L-Glutamate + NAD+ + H2O <=> 2-Oxoglutarate + Ammonia + NADH + H+ (R00243, EC 1.4.1.2, 1.4.1.3). Catalysed by glutamate dehydrogenase (NAD(P)+): GQF42_37695; glutamate dehydrogenase: GQF42_18625.
2-Oxoglutarate <=> Succinyl-CoA. 2-Oxoglutarate + CoA + NAD+ <=> Succinyl-CoA + CO2 + NADH + H+ (R08549, EC 1.2.1.105). Catalysed by dihydrolipoyl dehydrogenase: lpdA.
L-Glutamate <=> 4-Aminobutanoate. L-Glutamate <=> 4-Aminobutanoate + CO2 (R00261, EC 4.1.1.15). Catalysed by glutamate decarboxylase: GQF42_24665.
4-Aminobutanoate <=> Succinate semialdehyde. 4-Aminobutanoate + 2-Oxoglutarate <=> Succinate semialdehyde + L-Glutamate (R01648, EC 2.6.1.19). Catalysed by 4-aminobutyrate aminotransferase: GQF42_34315; 4-aminobutyrate aminotransferase / (S)-3-amino-2-methylpropionate transaminase / 5-aminovalerate transaminase: gabT.
L-Glutamate <=> L-Glutamyl-tRNA(Glu). tRNA(Glu) + L-Glutamate + ATP <=> L-Glutamyl-tRNA(Glu) + Diphosphate + AMP (R05578, EC 6.1.1.17). Catalysed by glutamyl-tRNA synthetase: GQF42_30485.
(S)-4-Amino-5-oxopentanoate <=> 5-Aminolevulinate. 5-Aminolevulinate <=> (S)-4-Amino-5-oxopentanoate (R02272, EC 5.4.3.8). Catalysed by glutamate-1-semialdehyde 2,1-aminomutase: hemL (GQF42_25310), hemL (GQF42_40490).
5-Aminolevulinate <=> Porphobilinogen. 2 5-Aminolevulinate <=> Porphobilinogen + 2 H2O (R00036, EC 4.2.1.24). Catalysed by porphobilinogen synthase: hemB (GQF42_25135).
Porphobilinogen <=> Hydroxymethylbilane. 4 Porphobilinogen + H2O <=> Hydroxymethylbilane + 4 Ammonia (R00084, EC 2.5.1.61). Catalysed by hydroxymethylbilane synthase: hemC (GQF42_05600), hemC (GQF42_25115).
Hydroxymethylbilane <=> Uroporphyrinogen III. Hydroxymethylbilane <=> Uroporphyrinogen III + H2O (R03165, EC 4.2.1.75). Catalysed by uroporphyrinogen III methyltransferase / synthase: GQF42_25120.
